Organism: Homo sapiens
Category: Metabolite Pathway / Metabolic

## Reactions and transport
1. NADH + Dihydroxyacetone phosphate + Hydrogen Ion => NAD + Glycerol 3-phosphate; catalysed by Glycerol-3-phosphate dehydrogenase [NAD(+)], cytoplasmic (GPD1)
2. Octanoyl-CoA + Glycerol 3-phosphate => Coenzyme A + LPA(8:0/0:0); catalysed by Glycerol-3-phosphate acyltransferase 1, mitochondrial (GPAM)
3. LPA(8:0/0:0) + Isododecanoyl-CoA => Coenzyme A + PA(8:0/i-12:0); catalysed by 1-acyl-sn-glycerol-3-phosphate acyltransferase alpha (AGPAT1)
4. Water + PA(8:0/i-12:0) => DG(8:0/i-12:0/0:0) + Phosphate; catalysed by Phosphatidate phosphatase LPIN1 (LPIN1)
5. Isododecanoyl-CoA + DG(8:0/i-12:0/0:0) => Coenzyme A + TG(8:0/i-12:0/i-12:0); catalysed by Diacylglycerol O-acyltransferase 1 (DGAT1)

## Linked pathways
Glycolysis via Dihydroxyacetone phosphate

## Proteins
Glycerol-3-phosphate acyltransferase 1, mitochondrial (GPAM, Q9HCL2); Glycerol-3-phosphate dehydrogenase [NAD(+)], cytoplasmic (GPD1, P21695); 1-acyl-sn-glycerol-3-phosphate acyltransferase alpha (AGPAT1, Q99943); Diacylglycerol O-acyltransferase 1 (DGAT1, O75907); Phosphatidate phosphatase LPIN1 (LPIN1, Q14693)

## Metabolites
Coenzyme A; DG(8:0/i-12:0/0:0); Dihydroxyacetone phosphate; Glycerol 3-phosphate; Hydrogen Ion; Isododecanoyl-CoA; LPA(8:0/0:0); NAD; NADH; Octanoyl-CoA; PA(8:0/i-12:0); Phosphate; TG(8:0/i-12:0/i-12:0); Water

## Summary
A triglyceride (TG, triacylglycerol, TAG, or triacylglyceride) is an ester derived from glycerol and three fatty acids. Triglycerides are the main constituents of body fat in humans and other animals, as well as vegetable fat. They are also present in the blood to enable the bidirectional transference of adipose fat and blood glucose from the liver, and are a major component of human skin oils. (Wikipedia) De novo biosynthesis of triglycerides is also known as the phosphatidic acid pathway, and it is mainly associated with the liver and adipose tissue. All membrane-localized enzymes are coloured dark green in the image. First, dihydroxyacetone phosphate (or glycerone phosphate) from glycolysis is used by the cytosolic enzyme glycerol-3-phosphate dehydrogenase [NAD(+)] to synthesize sn-glycerol 3-phosphate. Second, the mitochondrial outer membrane enzyme glycerol-3-phosphate acyltransferase esterifies an acyl-group to the sn-1 position of sn-glycerol 3-phosphate to form 1-acyl-sn-glycerol 3-phosphate (lysophosphatidic acid or LPA). The next three steps are localized to the endoplasmic reticulum membrane. The enzyme 1-acyl-sn-glycerol-3-phosphate acyltransferase converts LPA into phosphatidic acid (1,2-diacyl-sn-glycerol 3-phosphate) by esterifying an acyl-group to the sn-2 position of the glycerol backbone. Next, magnesium-dependent phosphatidate phosphatase catalyzes the conversion of phosphatidic acid into diacylglycerol. Last, the enzyme diacylglycerol O-acyltransferase synthesizes triacylglycerol from diacylglycerol and a fatty acyl-CoA.

## References
PMID 18238778, PMID 21873652, PMID 16214399, PMID 8944226, PMID 24549054, PMID 7772607, PMID 14702039, PMID 17974005

Pathway: De Novo Triacylglycerol Biosynthesis TG(8:0/i-12:0/i-12:0) (SMP0037534, PW038437)